Path2Models BMID000000142411: Glycine, serine and threonine metabolism
Organism: Listeria monocytogenes serotype 1/2a (strain 10403S)
19 reactions and 32 genes.
The model assigns no subsystems; reactions are grouped by the KEGG pathway of their KEGG reaction, so a group may be only a fragment of its pathway. Arrows are two-way because the pipeline did not curate directions.

- ATP + L-aspartate(1-) ⇌ 4-phosphonato-L-aspartic acid(2-) + ADP in the intracellular. ATP:L-aspartate 4-phosphotransferase (EC 2.7.2.4), encoded by LMRG_00681 or LMRG_00888 or LMRG_02719.
- H(+) + 4-phosphonato-L-aspartic acid(2-) + NADPH ⇌ L-aspartate 4-semialdehyde + NADP(+) + phosphate in the intracellular. L-Aspartate-4-semialdehyde:NADP+ oxidoreductase (phosphorylating) (EC 1.2.1.11), encoded by LMRG_00889.
- H(+) + NADH(2-) + L-aspartate 4-semialdehyde ⇌ L-homoserine zwitterion + NAD(+) in the intracellular. L-Homoserine:NAD+ oxidoreductase (EC 1.1.1.3), encoded by LMRG_01700.
- H(+) + O-phosphonato-L-homoserine(2-) + ADP ⇌ ATP + L-homoserine zwitterion in the intracellular. ATP:L-homoserine O-phosphotransferase (EC 2.7.1.39), encoded by LMRG_01702.
- H(+) + L-aspartate 4-semialdehyde + NADPH ⇌ L-homoserine zwitterion + NADP(+) in the intracellular. L-homoserine:NADP+ oxidoreductase (EC 1.1.1.3), encoded by LMRG_01700.
- H(+) + NADH(2-) + 3-phospho-hydroxypyruvate ⇌ 3-phospho-D-glycerate + NAD(+) in the intracellular. 3-Phospho-D-glycerate:NAD+ 2-oxidoreductase (EC 1.1.1.95), encoded by LMRG_02985.
- 3-phospho-D-glycerate ⇌ 2-phospho-D-glycerate in the intracellular. 2-Phospho-D-glycerate 2,3-phosphomutase (EC 5.4.2.1, 5.4.2.4), encoded by LMRG_00198 or LMRG_00238 or LMRG_00239 or LMRG_00690 or LMRG_01627 or LMRG_01792 or LMRG_02007 or LMRG_02608.
- H(+) + 3-phospho-D-glycerate + ADP ⇌ D-glycerate + ATP in the intracellular. ATP:(R)-glycerate 3-phosphotransferase (EC 2.7.1.31), encoded by LMRG_01866 or LMRG_01960.
- H(+) + NADH(2-) + lipoylprotein ⇌ dihydrolipoylprotein + NAD(+) in the intracellular. dihydrolipoylprotein:NAD+ oxidoreductase (EC 1.8.1.4), encoded by LMRG_00517 or LMRG_00821.
- NH4(+) + dihydrolipoylprotein + (6R)-5,10-methylenetetrahydrofolate ⇌ (6S)-5,6,7,8-tetrahydrofolate + S(8)-aminomethyldihydrolipoylprotein in the intracellular. S-aminomethyldihydrolipoylprotein:(6S)-tetrahydrofolate aminomethyltransferase (ammonia-forming) (EC 2.1.2.10), encoded by LMRG_00798 or LMRG_01708.
- CO(2) + S(8)-aminomethyldihydrolipoylprotein ⇌ glycine + lipoylprotein in the intracellular. glycine:lipoylprotein oxidoreductase (decarboxylating and acceptor-aminomethylating) (EC 1.4.4.2), encoded by LMRG_00799 or LMRG_00800.
- (6R)-5,10-methylenetetrahydrofolate + H2O + glycine ⇌ L-serine + (6S)-5,6,7,8-tetrahydrofolate in the intracellular. 5,10-Methylenetetrahydrofolate:glycine hydroxymethyltransferase (EC 2.1.2.1), encoded by LMRG_01708 or LMRG_00798.
- NH4(+) + pyruvate ⇌ L-serine in the intracellular. L-serine ammonia-lyase (EC 4.2.1.13, 4.3.1.15, 4.3.1.17, 4.3.1.19), encoded by LMRG_00959 or LMRG_00960 or LMRG_01139.
- H2O + D-glyceraldehyde 3-phosphate + L-tryptophan zwitterion ⇌ L-serine + (1S,2R)-1-C-(indol-3-yl)glycerol 3-phosphate(2-) in the intracellular. L-serine hydro-lyase [adding 1-C-(indol-3-yl)glycerol 3-phosphate; L-tryptophan and glyceraldehyde-3-phosphate-forming] (EC 4.2.1.20), encoded by LMRG_01338 or LMRG_01339.
- L-serine + glyoxylate ⇌ glycine + 3-hydroxypyruvate in the intracellular. L-Serine:glyoxylate aminotransferase (EC 2.6.1.45), encoded by LMRG_01708.
- 2-oxoglutarate + O-phospho-L-serine ⇌ 3-phospho-hydroxypyruvate + L-glutamate in the intracellular. 3-Phosphoserine:2-oxoglutarate aminotransferase (EC 2.6.1.52), encoded by LMRG_01873.
- NH4(+) + 2-oxobutanoate ⇌ L-threonine zwitterion in the intracellular. L-threonine ammonia-lyase (2-oxobutanoate-forming) (EC 4.3.1.19), encoded by LMRG_01139.
- O-phosphonato-L-homoserine(2-) + H2O ⇌ L-threonine zwitterion + phosphate in the intracellular. O-phospho-L-homoserine phosphate-lyase (adding water;L-threonine-forming) (EC 4.2.3.1, 4.2.99.2), encoded by LMRG_01701.
- homocysteine zwitterion + betaine ⇌ N,N-dimethylglycine zwitterion + L-methionine zwitterion in the intracellular. Trimethylaminoacetate:L-homosysteine S-methyltransferase (EC 2.1.1.5), encoded by LMRG_01286 or LMRG_01289.